EMBL GEMs Prevotella aff ruminicola Tc2 24 TC2 24, a genome-scale metabolic model of Prevotella aff ruminicola Tc2 24 TC2 24: subsystems with one or two reactions
The model file names no subsystems; reactions are grouped by the subsystem or pathway that their identifiers have in BiGG, VMH, KEGG or MetaCyc, so a group may be only a fragment of its pathway.

Ubiquinone and other terpenoid-quinone biosynthesis
- 2-Oxoglutarate + H+ + Isochorismate -> 2-Succinyl-6-hydroxy-2,4-cyclohexadiene-1-carboxylate + CO2 + Pyruvate in the cytosol. 2 succinyl 6 hydroxy 2 4 cyclohexadiene 1 carboxylate synthase (EC 2.2.1.9, 2.5.1.64, 4.1.1.71), encoded by WP_091916071.1.

PHAs Metabolism
- (R)-3-Hydroxyoctanoyl-[acyl-carrier protein] + CoA <-> Acyl carrier protein + (R)-Hydroxyoctanoyl-CoA in the cytosol. 3 Hydroxyacyl ACPCoA Transacylase, no gene assigned.
- 3-Oxooctanoyl-CoA + H+ + NADPH <-> NADP+ + (R)-Hydroxyoctanoyl-CoA in the cytosol. 3R  3 Hydroxyacyl CoANADP oxidoreductase (EC 1.1.1.36), no gene assigned.

Benzoate degradation
- CoA + 3-Oxoadipyl-CoA -> Acetyl-CoA + Succinyl-CoA in the cytosol. 3-oxoadipyl-CoA thiolase (EC 2.3.1.174), no gene assigned.

Pentose and glucuronate interconversions
- 2 H2O + Alpha-L-Arabinan (3 subunits) -> 3 L-Arabinose in the extracellular space. Alpha-N-arabinofuranosidase, encoded by WP_091916155.1.

Aminosugars metabolism
- N-Acetyl-D-glucosamine 6-phosphate <-> N-Acetyl-D-glucosamine 1-phosphate in the cytosol. Phosphoacetylglucosamine mutase (EC 5.4.2.3), no gene assigned.

Propanoate metabolism
- ATP + CoA + Propionate (n-C3:0) -> AMP + Propanoyl-CoA + Diphosphate in the cytosol. Acetyl-CoA synthase (propionate) (EC 6.2.1.17), encoded by WP_091902012.1.
- ATP + Bicarbonate + Propanoyl-CoA -> ADP + H+ + (S)-Methylmalonyl-CoA + Phosphate in the cytosol. Propionyl-CoA carboxylase (EC 6.4.1.3), encoded by WP_091899545.1 or (WP_091899545.1 and WP_091899792.1).

Nucleotides
- DAMP + DATP <-> 2 DADP in the cytosol. Adenylate kinase (d form), encoded by WP_091902409.1.

Coenzymes and prosthetic groups
- 5-amino-1-(5-phospho-D-ribosyl)imidazole + H2O -> 4-Amino-5-hydroxymethyl-2-methylpyrimidine + Glycolaldehyde + 0.5 O2 + Phosphate in the cytosol. 4 amino 5 hydroxymethyl 2 methylpyrimidine synthetase, encoded by WP_091915742.1.

IMP Biosynthesis
- 5-amino-1-(5-phospho-D-ribosyl)imidazole + CO2 <-> 5-amino-1-(5-phospho-D-ribosyl)imidazole-4-carboxylate + H+ in the cytosol. Phosphoribosylaminoimidazole carboxylase (EC 4.1.1.21), encoded by WP_091916800.1.

Tryptophan metabolism
- H2O + NAD+ + Indole 3 acetaldehyde -> 2 H+ + NADH + Indole 3 acetate in the cytosol. Aldehyde dehydrogenase (indole-3-acetaldehyde, NAD) (EC 1.2.1.3), no gene assigned.

Phenylalanine, tyrosine and tryptophan biosynthesis
- Chorismate + Ammonium -> Anthranilate + H+ + H2O + Pyruvate in the cytosol. Anthranilate synthase 2 (EC 4.1.3.27), encoded by WP_091899713.1 and WP_091899714.1.

Carbohydrates and related molecules
- L-Arabinose + H+ + NADPH <-> NADP+ + L Arabinitol in the cytosol. Arabinose reductase (EC 1.1.1.2, 1.1.1.21), encoded by WP_091899890.1.
- 3 H2O + Alpha L Arabinan -> 3 L-Arabinose in the extracellular space. Alpha N arabinofuranosidase, encoded by WP_091914043.1.

Starch and sucrose metabolism
- H2O + Cellobiose -> 2 D-Glucose in the cytosol. Beta-glucosidase (EC 3.2.1.74), encoded by WP_091914592.1 or WP_091916860.1.
- H2O + Maltose -> 2 D-Glucose in the cytosol. Alpha glucosidase (EC 3.2.1.20), encoded by WP_091916868.1.

Aromatic Compound degradation
- NAD+ + Benzyl alcohol <-> H+ + NADH + Benzaldehyde in the cytosol. Benzyl alcohol dehydrogenase (EC 1.1.1.90), no gene assigned.
- H2O + NAD+ + Benzaldehyde -> 2 H+ + NADH + Benzoate in the cytosol. Benzaldehyde dehydrogenase (EC 1.2.1.29), no gene assigned.

Cellulose Metabolism
- 2 H2O + Cellulose (n=6 repeating units) -> 3 Cellobiose in the cytosol. Celluase, no gene assigned.
- Phosphate + Cellobiose <-> D-Glucose 1-phosphate + D-Glucose in the cytosol. Cellobiose phosphorylase (EC 2.4.1.20), encoded by WP_091916597.1.

Folate biosynthesis
- Dihydroneopterin -> Glycolaldehyde + 2 Amino 4 hydroxy 6 hydroxymethyl 7 8 dihydropteridine in the cytosol. Dihydroneopterin aldolase, no gene assigned.

Polyprenyl Metabolism
- Farnesyl diphosphate + 7 Isopentenyl diphosphate -> 7 Diphosphate + All trans Decaprenyl diphosphate in the cytosol. Decaprenyl synthase (EC 2.5.1.91), encoded by WP_091915029.1.
- Isopentenyl diphosphate + All trans Decaprenyl diphosphate -> Diphosphate + Undecaprenyl diphosphate in the cytosol. Undecaprenyl-diphosphate synthase, encoded by WP_091915029.1.

Phosphate and sulfur
- O2 + Ethanesulfonate + Flavin mononucleotide reduced -> Acetaldehyde + FMN + H+ + H2O + Sulfite in the cytosol. FMN dependent monooxygenase  ethanesulfonate, no gene assigned.

Membrane bioenergetics
- FMN + H+ + NADPH -> NADP+ + Flavin mononucleotide reduced in the cytosol. FMN reductase  NADPH dependent, encoded by WP_091914789.1.

Respiratory chain
- NADP+ + Reduced ferredoxin <-> H+ + NADPH + Oxidized ferredoxin in the cytosol. FRDO (EC 1.18.1.2), encoded by WP_091915005.1 and WP_091915007.1.

Glycine, serine and threonine metabolism
- Glycine + H+ + Lipoylprotein -> CO2 + S Aminomethyldihydrolipoylprotein in the cytosol. Glycine-cleavage complex (EC 1.4.4.2), no gene assigned.

One carbon pool by folate
- 5,6,7,8-Tetrahydrofolate + S Aminomethyldihydrolipoylprotein -> 5,10-Methylenetetrahydrofolate + Ammonium + Dihydrolipolprotein in the cytosol. Glycine cleavage complex (EC 2.1.2.10), encoded by WP_091901198.1.

Glucan Metabolism
- 3 H2O + Beta-1,3/1,4-glucan (Barley, n=4, Glc beta1->3,4 Glc) -> 4 D-Glucose in the cytosol. Glucan hydrolysis by beta-1,4- and beta-1,3 glucosidase, encoded by WP_091914592.1 or WP_091915181.1 or WP_091916860.1.
- 5 H2O + Beta-1,3/1,4-glucan (Barley, n=6, Glc beta1->3,4 Glc) -> 6 D-Glucose in the cytosol. Glucan hydrolysis by beta-1,4- and beta-1,3 glucosidase, encoded by WP_091914592.1 or WP_091915181.1 or WP_091916860.1.

Glyoxylate Metabolism
- ATP + (R)-Glycerate -> 3-Phospho-D-glycerate + ADP + H+ in the cytosol. Glycerate kinase (EC 2.7.1.31), no gene assigned.

Glycogen Metabolism
- 1124 H2O + Glycogen (n=1500 repeat units) (glc alpha 1,4/6 glc) -> 750 D-Glucose + 375 Maltose in the extracellular space. Glycogen hydrolysis by samylases, encoded by WP_091913919.1.

Calvin cycle/Pentose phosphate pathway
- (R)-S-Lactoylglutathione <-> Reduced glutathione + Methylglyoxal in the cytosol. Glyoxalase I; Ni-dependent (EC 4.4.1.5), no gene assigned.

Glutathione metabolism
- 2 Reduced glutathione + Hydrogen peroxide -> Oxidized glutathione + 2 H2O in the cytosol. Glutathione peridoxase (EC 1.11.1.9), encoded by WP_091900742.1.

Lipids
- Acetyl-CoA + 17 H+ + 6 Malonyl-CoA + 12 NADPH -> 6 CO2 + 7 CoA + 5 H2O + 12 NADP+ + Tetradecanoate (n-C14:0) in the cytosol. B-ketoacyl synthetase (n-C14:0) (EC 2.3.1.41), encoded by WP_091900258.1 and WP_091914365.1.

Fatty acid elongation
- Acetyl-CoA + 20 H+ + 7 Malonyl-CoA + 14 NADPH -> 7 CO2 + 8 CoA + 6 H2O + Hexadecanoate (n-C16:0) + 14 NADP+ in the cytosol. B-ketoacyl synthetase (palmitate, n-C16:0) (EC 2.3.1.85), encoded by WP_091900258.1 and WP_091914365.1.

Laminarine Metabolism
- H2O + Laminaribiose -> 2 D-Glucose in the cytosol. Laminaribiase, encoded by WP_091914592.1 or WP_091916860.1.
- 14 H2O + Laminarin (n=30 repeat units, beta -1,3 glc) -> 15 Laminaribiose in the extracellular space. Laminarinase (extracellular), encoded by WP_091915181.1.

Terpenoid backbone biosynthesis
- 2-C-methyl-D-erythritol 2,4-cyclodiphosphate + NADPH -> 1-hydroxy-2-methyl-2-(E)-butenyl 4-diphosphate + H2O + NADP+ in the cytosol. 2C-methyl-D-erythritol 2,4 cyclodiphosphate dehydratase, encoded by WP_091916798.1.

Inositol phosphate metabolism
- D-Glucose 6-phosphate -> 1D-myo-Inositol 1-phosphate in the cytosol. Myo Inositol 1 phosphate synthase (EC 5.5.1.4), encoded by WP_091916039.1.

Biomass and maintenance functions
- ATP + H2O -> ADP + H+ + Phosphate in the cytosol. Nucleoside-triphosphatase (ATP) (EC 3.6.4.9), encoded by WP_091915975.1 or WP_091915993.1 or WP_091916012.1.
- ATP + H2O -> ADP + H+ + Phosphate in the cytosol. ATP maintenance requirement (EC 3.6.1.15, 3.6.1.3, 3.6.1.5), spontaneous (no gene).

Aromatic Acid Breakdown
- Phenylacetic acid [extracellular space] <-> Phenylacetic acid [periplasm]. Phenylacetic acid transport via outer membrane porin, encoded by WP_091901520.1.

Gluconeogenesis
- H+ + Pyruvate + Lipoamide -> CO2 + S-Acetyldihydrolipoamide in the cytosol. Pyruvate dehydrogenase (lipoamide) (EC 1.2.4.1), no gene assigned.
- CoA + S-Acetyldihydrolipoamide <-> Acetyl-CoA + Dihydrolipoamide in the cytosol. Pyruvate dehydrogenase (dihydrolipoamide) reversible (EC 2.3.1.12), no gene assigned.

Vitamin B6 metabolism
- O2 + Pyridoxine -> Hydrogen peroxide + Pyridoxal in the cytosol. Pyridoxine oxidase (EC 1.4.3.5), encoded by WP_091915757.1.

Secondary transporters
- H+ [extracellular space] + D-Sorbitol [extracellular space] -> H+ [cytosol] + D-Sorbitol [cytosol]. D sorbitol transport in via proton symport, encoded by WP_091900201.1.

Alanine, aspartate and glutamate metabolism
- Pyruvate + L-Serine <-> L-Alanine + Hydroxypyruvate in the cytosol. Serine-pyruvate aminotransferase (EC 2.6.1.51), no gene assigned.

Oxidoreduction of electron transfer metabolites
- H+ + NADPH + Succinyl-CoA <-> CoA + NADP+ + Succinic semialdehyde in the cytosol. Succinyl-coA reductase (NADPH) (EC 1.2.1.76), no gene assigned.

FUM transport
- Succinate [cytosol] + Fumarate [extracellular space] <-> Fumarate [cytosol] + Succinate [extracellular space]. Succinate:fumarate antiporter, encoded by WP_091899422.1.

Lipopolysaccharide biosynthesis
- DTDP-L-rhamnose + NADP+ <-> DTDP-4-dehydro-6-deoxy-L-mannose + H+ + NADPH in the cytosol. DTDP-4-dehydrorhamnose reductase (EC 1.1.1.133), encoded by WP_091914648.1.

Cofactor and Prosthetic Group Metabolism
- Hydrogen peroxide + Reduced thioredoxin -> 2 H2O + Oxidized thioredoxin in the cytosol. Hydrogen peroxide reductase (thioredoxin) (EC 1.11.1.16), encoded by (WP_091900304.1 and WP_091901365.1) or (WP_091900304.1 and WP_091914498.1).

Glycine, serine, alanine, and threonine metabolism
- L-Allo-threonine -> Acetaldehyde + Glycine in the cytosol. L-allo-Threonine Aldolase (EC 4.1.2.5), encoded by WP_091902271.1.
- L-Threonine -> Acetaldehyde + Glycine in the cytosol. Threonine aldolase (EC 4.1.2.5), encoded by WP_091902271.1 or WP_091917081.1.

Thiamine metabolism
- H2O + Thiamin -> 4-Amino-5-hydroxymethyl-2-methylpyrimidine + 4-Methyl-5-(2-hydroxyethyl)-thiazole + H+ in the cytosol. Thiaminase (EC 3.5.99.2), no gene assigned.

Sulfur metabolism
- 2 Reduced glutathione + Thiosulfate <-> Oxidized glutathione + Hydrogen sulfide + Sulfite in the cytosol. Thiosulfate Reductase (EC 2.8.1.3), no gene assigned.

Aromatic Compounds Degradation, Toluene Pathway
- H+ + NADH + O2 + Toluene -> H2O + NAD+ + Benzyl alcohol in the cytosol. Toluene monooxygenase  pWW0 (EC 1.14.13, 1.14.13.), no gene assigned.